Cardiolipin Biosynthesis CL(16:0/a-21:0/i-22:0/a-25:0) (SMP0208547)

Organism: Homo sapiens
Category: Metabolite Pathway / Metabolic

Description
Cardiolipin (CL) is an important component of the inner mitochondrial membrane where it constitutes about 20% of the total lipid composition. It is essential for the optimal function of numerous enzymes that are involved in mitochondrial energy metabolism (Wikipedia). Cardiolipin biosynthesis occurs mainly in the mitochondria, but there also exists an alternative synthesis route for CDP-diacylglycerol that takes place in the endoplasmic reticulum. This second route may supplement this pathway. All membrane-localized enzymes are coloured dark green in the image. First, dihydroxyacetone phosphate (or glycerone phosphate) from glycolysis is used by the cytosolic enzyme glycerol-3-phosphate dehydrogenase [NAD(+)] to synthesize sn-glycerol 3-phosphate. Second, the mitochondrial outer membrane enzyme glycerol-3-phosphate acyltransferase esterifies an acyl-group to the sn-1 position of sn-glycerol 3-phosphate to form 1-acyl-sn-glycerol 3-phosphate (lysophosphatidic acid or LPA). Third, the enzyme 1-acyl-sn-glycerol-3-phosphate acyltransferase converts LPA into phosphatidic acid (PA or 1,2-diacyl-sn-glycerol 3-phosphate) by esterifying an acyl-group to the sn-2 position of the glycerol backbone. PA is then transferred to the inner mitochondrial membrane to continue cardiolipin synthesis. Fourth, magnesium-dependent phosphatidate cytidylyltransferase catalyzes the conversion of PA into CDP-diacylglycerol. Fifth, CDP-diacylglycerol--glycerol-3-phosphate 3-phosphatidyltransferase synthesizes phosphatidylglycerophosphate (PGP). Sixth, phosphatidylglycerophosphatase and protein-tyrosine phosphatase dephosphorylates PGP to form phosphatidylglycerol (PG). Last, cardiolipin synthase catalyzes the synthesis of cardiolipin by transferring a phosphatidyl group from a second CDP-diacylglycerol to PG. It requires a divalent metal cation cofactor.

References
PMID 16678169, PMID 21173190, PMID 22409430, PMID 16460752, PMID 24549054, PMID 7772607, PMID 14702039